One subsystem of 43770.575 (emmamglass/PATHGENN), a genome-scale metabolic model of Corynebacterium striatum: 10 reactions and 15 genes.
The model file names no subsystems; reactions are grouped by the subsystem or pathway that their identifiers have in BiGG, VMH, KEGG or MetaCyc, so a group may be only a fragment of its pathway.
Gene identifiers with a prefix, such as fnu:FN1424, appear to be sequence matches in KEGG and can belong to other species.

1. Butanoyl-CoA:oxygen 2-oxidoreductase, EC 1.3.3.6, 1.3.8.1, 1.3.99.-
   FAD + Butyryl-CoA <=> Crotonyl-CoA + FADH2  (cytosol)
   Genes: fnu:FN1424 or boz:DBV39_08730 or cstr:CBE89_03065

2. Glutaryl-CoA:(acceptor) 2,3-oxidoreductase (decarboxylating), EC 1.3.99.7
   Glutaryl-CoA + FAD + H+ <=> CO2 + Crotonyl-CoA + FADH2  (cytosol)
   Genes: cstr:CBE89_10610

3. Probable Enoyl-Coa Hydratase/Isomerase, EC 4.2.1.-, 4.2.1.17, 4.2.1.55
   H2O + Crotonyl-CoA <=> (S)-3-Hydroxybutyryl-CoA  (cytosol)
   Genes: cstr:CBE89_09225 or dex:HWD60_13890 or cstr:CBE89_02655 or csp:WM42_1536

4. Long-Chain-3-Hydroxyacyl-Coa Dehydrogenase, EC 1.1.1.211, 1.1.1.35
   (S)-3-Hydroxybutyryl-CoA + NAD <=> Acetoacetyl-CoA + NADH + H+  (cytosol)
   Genes: cstr:CBE89_10600 or cbw:RR42_s3042

5. Acetyl-Coa C-Acyltransferase, Putative / 3-Ketoacyl-Coa Thiolase, Putative, EC 2.3.1.9
   2 Acetyl-CoA <=> CoA + Acetoacetyl-CoA  (cytosol)
   Genes: cstr:CBE89_03070 or cstr:CBE89_10595

6. primary_alcohol:NAD+ oxidoreductase, EC 1.1.1.1, 1.1.1.71
   1-Alcohol + NAD <=> NADH + H+ + RCHO  (cytosol)
   Genes: cee:CENDO_04025 or hya:HY04AAS1_1631

7. Aldehyde:NAD+ oxidoreductase, EC 1.2.1.3, 1.2.1.5
   H2O + NAD + RCHO <=> Fatty acid + NADH + 2 H+  (cytosol)
   Genes: bme:BMEII0141

8. Lauroyl-CoA:(acceptor) 2,3-oxidoreductase, EC 1.3.3.6, 1.3.99.-, 1.3.99.13
   (2E)-Dodecenoyl-CoA + FADH2 => Lauroyl-CoA + FAD  (cytosol)
   Genes: boz:DBV39_08730 or cstr:CBE89_03065

9. Octanoyl-CoA:oxygen 2-oxidoreductase, EC 1.3.3.6, 1.3.99.-, 1.3.99.13
   (2E)-Octenoyl-CoA + FADH2 => Octanoyl-CoA + FAD  (cytosol)
   Genes: boz:DBV39_08730 or cstr:CBE89_03065

10. Decanoyl-CoA:(acceptor) 2,3-oxidoreductase, EC 1.3.3.6, 1.3.99.-, 1.3.99.13
   (2E)-Decenoyl-CoA + FADH2 => Decanoyl-CoA + FAD  (cytosol)
   Genes: boz:DBV39_08730 or cstr:CBE89_03065

Genes: fnu:FN1424, boz:DBV39_08730, cstr:CBE89_03065, cstr:CBE89_10600, cbw:RR42_s3042, cee:CENDO_04025, hya:HY04AAS1_1631, bme:BMEII0141, cstr:CBE89_10610, cstr:CBE89_03070, cstr:CBE89_10595, cstr:CBE89_09225, dex:HWD60_13890, cstr:CBE89_02655, csp:WM42_1536

Subsystem: Fatty Acid Degradation